# Cardiolipin Biosynthesis CL(i-15:0/i-17:0/21:0/25:0) (PW550099)

Organism: Mus musculus
Category: Metabolic
Propagated by homology from PW477895

## Reactions among these elements
1. Dihydroxyacetone phosphate + NADH => Glycerol 3-phosphate + NAD; catalysed by Glycerol-3-phosphate dehydrogenase [NAD(+)], cytoplasmic (Gpd1)
2. Isopentadecanoyl-CoA + Glycerol 3-phosphate => Coenzyme A + LysoPA(i-15:0/0:0); catalysed by Glycerol-3-phosphate acyltransferase

## Proteins
Glycerol-3-phosphate dehydrogenase [NAD(+)], cytoplasmic (Gpd1, P13707); Glycerol-3-phosphate dehydrogenase [NAD(+)], cytoplasmic (Gpd1, Q5DTS5); 1-Acyl-sn-glycerol-3-phosphate acyltransferase epsilon (Agpat5, Q9D1E8); 1-acyl-sn-glycerol-3-phosphate acyltransferase epsilon (Agpat5, Q8CGN6); Phosphatidate cytidylyltransferase 2 (Cds2, Q99L43); Phosphatidate cytidylyltransferase 2 (Cds2, Q6NSU1); CDP-diacylglycerol--glycerol-3-phosphate 3-phosphatidyltransferase, mitochondrial (Pgs1, Q8BHF7); CDP-diacylglycerol--glycerol-3-phosphate 3-phosphatidyltransferase, mitochondrial (Pgs1, Q8R4R7); Phosphatidylglycerophosphatase and protein-tyrosine phosphatase 1 (Ptpmt1, Q66GT5); Phosphatidylglycerophosphatase and protein-tyrosine phosphatase 1 (Ptpmt1, Q9D622); Glycerol-3-phosphate acyltransferase; Cardiolipin synthase

## Genes in the diagram
Gpam, Crls1

## Metabolites
CDP-DG(i-15:0/i-17:0); Coenzyme A; Cytidine monophosphate; Cytidine triphosphate; Dihydroxyacetone phosphate; Glycerol 3-phosphate; Hydrogen Ion; Isoheptadecanoyl-CoA; Isopentadecanoyl-CoA; LysoPA(i-15:0/0:0); NAD; NADH; PA(i-15:0/i-17:0); PG(16:0/16:0); Phosphate; Pyrophosphate; Water

## Description
Cardiolipin (CL) is an important component of the inner mitochondrial membrane where it constitutes about 20% of the total lipid composition. It is essential for the optimal function of numerous enzymes that are involved in mitochondrial energy metabolism (Wikipedia). Cardiolipin biosynthesis occurs mainly in the mitochondria, but there also exists an alternative synthesis route for CDP-diacylglycerol that takes place in the endoplasmic reticulum. This second route may supplement this pathway. All membrane-localized enzymes are coloured dark green in the image. First, dihydroxyacetone phosphate (or glycerone phosphate) from glycolysis is used by the cytosolic enzyme glycerol-3-phosphate dehydrogenase [NAD(+)] to synthesize sn-glycerol 3-phosphate. Second, the mitochondrial outer membrane enzyme glycerol-3-phosphate acyltransferase esterifies an acyl-group to the sn-1 position of sn-glycerol 3-phosphate to form 1-acyl-sn-glycerol 3-phosphate (lysophosphatidic acid or LPA). Third, the enzyme 1-acyl-sn-glycerol-3-phosphate acyltransferase converts LPA into phosphatidic acid (PA or 1,2-diacyl-sn-glycerol 3-phosphate) by esterifying an acyl-group to the sn-2 position of the glycerol backbone. PA is then transferred to the inner mitochondrial membrane to continue cardiolipin synthesis. Fourth, magnesium-dependent phosphatidate cytidylyltransferase catalyzes the conversion of PA into CDP-diacylglycerol. Fifth, CDP-diacylglycerol--glycerol-3-phosphate 3-phosphatidyltransferase synthesizes phosphatidylglycerophosphate (PGP). Sixth, phosphatidylglycerophosphatase and protein-tyrosine phosphatase dephosphorylates PGP to form phosphatidylglycerol (PG). Last, cardiolipin synthase catalyzes the synthesis of cardiolipin by transferring a phosphatidyl group from a second CDP-diacylglycerol to PG. It requires a divalent metal cation cofactor.